Transport, periplasmatic in Escherichia coli 2747800 (part 1 of 6)
Subsystem of AGORA2 Escherichia coli 2747800, a genome-scale metabolic model of Escherichia coli 2747800, version 2.01. It holds 1161 reactions.

1. 1,5-Diaminopentane diffusion extracellular to periplasm (15DAPtex)
   1,5-Diaminopentane [extracellular space] ⇌ 1,5-Diaminopentane [periplasm]

2. Lysine/Cadaverine antiporter, periplasmatic (CADVtpp)
   1,5-Diaminopentane [cytosol] + H+ [periplasm] + L-lysine [periplasm] ⇌ 1,5-Diaminopentane [periplasm] + H+ [cytosol] + L-lysine [cytosol]

3. L-lysine reversible transport via proton symport, periplasmatic (LYSt2rpp)
   H+ [periplasm] + L-lysine [periplasm] ⇌ H+ [cytosol] + L-lysine [cytosol]

4. L-lysine transport out via proton antiport (cytoplasm to extracellular), periplasmatic (LYSt3pp)
   H+ [periplasm] + L-lysine [cytosol] → H+ [cytosol] + L-lysine [periplasm]

5. L-lysine diffusion extracellular to periplasm (LYS_Ltex)
   L-lysine [extracellular space] ⇌ L-lysine [periplasm]

6. 1,5-Diaminopentane (cadaverine) export, periplasmatic (15DAPtpp)
   1,5-Diaminopentane [cytosol] → 1,5-Diaminopentane [periplasm]

7. 1-hydroxy S-ibuprofen-glucuronide diffusion extracellular to periplasm (1HIBUPGLU_Stex)
   1-hydroxy S-ibuprofen-glucuronide [extracellular space] ⇌ 1-hydroxy S-ibuprofen-glucuronide [periplasm]

8. Glucuronate transport in via proton symport (in),1-hydroxy S-ibuprofen-glucuronide, periplasmatic (1HIBUPGLU_St2pp)
   1-hydroxy S-ibuprofen-glucuronide [periplasm] + H+ [periplasm] → 1-hydroxy S-ibuprofen-glucuronide [cytosol] + H+ [cytosol]

9. beta-glucuronidase reaction product export,1-hydroxy S-ibuprofen, periplasmatic (1HIBUP_Stepp)
   1-hydroxy S-ibuprofen [cytosol] → 1-hydroxy S-ibuprofen [periplasm]

10. 1-hydroxy S-ibuprofen diffusion extracellular to periplasm (1HIBUP_Stex)
   1-hydroxy S-ibuprofen [extracellular space] ⇌ 1-hydroxy S-ibuprofen [periplasm]

11. 1-OH-midazolam-glucuronide diffusion extracellular to periplasm (1HMDGLUCtex)
   1-OH-midazolam-glucuronide [extracellular space] ⇌ 1-OH-midazolam-glucuronide [periplasm]

12. Glucuronate transport in via proton symport 1-OH-midazolam-glucuronide, periplasmatic (1HMDGLUCt2pp)
   1-OH-midazolam-glucuronide [periplasm] + H+ [periplasm] → 1-OH-midazolam-glucuronide [cytosol] + H+ [cytosol]

13. beta-glucuronidase reaction product export 1-OH-midazolam, periplasmatic (1OHMDZtepp)
   1-OH-midazolam [cytosol] → 1-OH-midazolam [periplasm]

14. 1-OH-midazolam diffusion extracellular to periplasm (1OHMDZtex)
   1-OH-midazolam [extracellular space] ⇌ 1-OH-midazolam [periplasm]

15. 2-Dehydro-3-deoxy-D-gluconate diffusion extracellular to periplasm (2DDGLCNtex)
   2-Dehydro-3-deoxy-D-gluconate [extracellular space] ⇌ 2-Dehydro-3-deoxy-D-gluconate [periplasm]

16. 2-dehydro-3-deoxy-D-gluconate transport via proton symport, reversible, periplasmatic (DDGLCNt2rpp)
   2-Dehydro-3-deoxy-D-gluconate [periplasm] + H+ [periplasm] ⇌ 2-Dehydro-3-deoxy-D-gluconate [cytosol] + H+ [cytosol]

17. 2-Demethylmenaquinone 8 diffusion extracellular to periplasm (2DMMQ8tex)
   2-Demethylmenaquinone 8 [extracellular space] ⇌ 2-Demethylmenaquinone 8 [periplasm]

18. 2-Demethylmenaquinone 8 uptake via ABC transporter, periplasmatic (2DMMQ8abcpp)
   2-Demethylmenaquinone 8 [periplasm] + ATP [cytosol] + H2O [cytosol] → 2-Demethylmenaquinone 8 [cytosol] + ADP [cytosol] + H+ [cytosol] + phosphate [cytosol]

19. 2-hydroxy-atorvastatin-acyl-glucuronide diffusion extracellular to periplasm (2HATVACIDGLUCtex)
   2-hydroxy-atorvastatin-acyl-glucuronide [extracellular space] ⇌ 2-hydroxy-atorvastatin-acyl-glucuronide [periplasm]

20. Glucuronate transport in via proton symport 2-hydroxy-atorvastatin-acyl-glucuronide, periplasmatic (2HATVACIDGLUCt2pp)
   2-hydroxy-atorvastatin-acyl-glucuronide [periplasm] + H+ [periplasm] → 2-hydroxy-atorvastatin-acyl-glucuronide [cytosol] + H+ [cytosol]

21. beta-glucuronidase reaction product export 2-hydroxy-atorvastatin-acid / ortho-hydroxy-atorvastatin acid, periplasmatic (2HATVACIDtepp)
   2-hydroxy-atorvastatin-acid / ortho-hydroxy-atorvastatin acid [cytosol] → 2-hydroxy-atorvastatin-acid / ortho-hydroxy-atorvastatin acid [periplasm]

22. 2-hydroxy-atorvastatin-acid / ortho-hydroxy-atorvastatin acid diffusion extracellular to periplasm (2HATVACIDtex)
   2-hydroxy-atorvastatin-acid / ortho-hydroxy-atorvastatin acid [extracellular space] ⇌ 2-hydroxy-atorvastatin-acid / ortho-hydroxy-atorvastatin acid [periplasm]

23. 2-hydroxy-atorvastatin-lactone-glucuronide diffusion extracellular to periplasm (2HATVLACGLUCtex)
   2-hydroxy-atorvastatin-lactone-glucuronide [extracellular space] ⇌ 2-hydroxy-atorvastatin-lactone-glucuronide [periplasm]

24. Glucuronate transport in via proton symport 2-hydroxy-atorvastatin-lactone-glucuronide, periplasmatic (2HATVLACGLUCt2pp)
   2-hydroxy-atorvastatin-lactone-glucuronide [periplasm] + H+ [periplasm] → 2-hydroxy-atorvastatin-lactone-glucuronide [cytosol] + H+ [cytosol]

25. beta-glucuronidase reaction product export 2-hydroxy-atorvastatin-lactone / ortho-hydroxy-atorvastatin lactone, periplasmatic (2HATVLACtepp)
   2-hydroxy-atorvastatin-lactone / ortho-hydroxy-atorvastatin lactone [cytosol] → 2-hydroxy-atorvastatin-lactone / ortho-hydroxy-atorvastatin lactone [periplasm]

26. 2-hydroxy-atorvastatin-lactone / ortho-hydroxy-atorvastatin lactone diffusion extracellular to periplasm (2HATVLACtex)
   2-hydroxy-atorvastatin-lactone / ortho-hydroxy-atorvastatin lactone [extracellular space] ⇌ 2-hydroxy-atorvastatin-lactone / ortho-hydroxy-atorvastatin lactone [periplasm]

27. 2-hydroxy S-ibuprofen-glucuronide diffusion extracellular to periplasm (2HIBUPGLU_Stex)
   2-hydroxy S-ibuprofen-glucuronide [extracellular space] ⇌ 2-hydroxy S-ibuprofen-glucuronide [periplasm]

28. Glucuronate transport in via proton symport (in),2-hydroxy S-ibuprofen-glucuronide, periplasmatic (2HIBUPGLU_St2pp)
   2-hydroxy S-ibuprofen-glucuronide [periplasm] + H+ [periplasm] → 2-hydroxy S-ibuprofen-glucuronide [cytosol] + H+ [cytosol]

29. beta-glucuronidase reaction product export,2-hydroxy-S-ibuprofen, periplasmatic (2HIBUP_Stepp)
   2-hydroxy-S-ibuprofen [cytosol] → 2-hydroxy-S-ibuprofen [periplasm]

30. 2-hydroxy-S-ibuprofen diffusion extracellular to periplasm (2HIBUP_Stex)
   2-hydroxy-S-ibuprofen [extracellular space] ⇌ 2-hydroxy-S-ibuprofen [periplasm]

31. 2-Hydroxyphenylacetate diffusion extracellular to periplasm (2HYOXPLACtex)
   2-Hydroxyphenylacetate [extracellular space] ⇌ 2-Hydroxyphenylacetate [periplasm]

32. 2-Hydroxyphenylacetate transport in via proton symport reversible, periplasmatic (2HYOXPLACt2rpp)
   2-Hydroxyphenylacetate [periplasm] + H+ [periplasm] ⇌ 2-Hydroxyphenylacetate [cytosol] + H+ [cytosol]

33. 2-Oxobutanoate diffusion extracellular to periplasm (2OBUTtex)
   2-Oxobutanoate [extracellular space] ⇌ 2-Oxobutanoate [periplasm]

34. 2-Oxobutanoate transport via proton symport, reversible, periplasmatic (2OBUTt2rpp)
   2-Oxobutanoate [periplasm] + H+ [periplasm] ⇌ 2-Oxobutanoate [cytosol] + H+ [cytosol]

35. 2-Hydroxy Carbamazepine Glucuronide diffusion extracellular to periplasm (2OH_CBZ_GLCtex)
   2-Hydroxy Carbamazepine Glucuronide [extracellular space] ⇌ 2-Hydroxy Carbamazepine Glucuronide [periplasm]

36. Glucuronate transport in via proton symport 2-Hydroxy Carbamazepine Glucuronide, periplasmatic (2OH_CBZ_GLCt2pp)
   2-Hydroxy Carbamazepine Glucuronide [periplasm] + H+ [periplasm] → 2-Hydroxy Carbamazepine Glucuronide [cytosol] + H+ [cytosol]

37. beta-glucuronidase reaction product export 2-Hydroxycarbamazepine, periplasmatic (2OH_CBZtepp)
   2-Hydroxycarbamazepine [cytosol] → 2-Hydroxycarbamazepine [periplasm]

38. 2-Hydroxycarbamazepine diffusion extracellular to periplasm (2OH_CBZtex)
   2-Hydroxycarbamazepine [extracellular space] ⇌ 2-Hydroxycarbamazepine [periplasm]

39. 2-Hydroxymetronidazole Glucuronide diffusion extracellular to periplasm (2OH_MTZ_GLCtex)
   2-Hydroxymetronidazole Glucuronide [extracellular space] ⇌ 2-Hydroxymetronidazole Glucuronide [periplasm]

40. Glucuronate transport in via proton symport 2-Hydroxymetronidazole Glucuronide, periplasmatic (2OH_MTZ_GLCt2pp)
   2-Hydroxymetronidazole Glucuronide [periplasm] + H+ [periplasm] → 2-Hydroxymetronidazole Glucuronide [cytosol] + H+ [cytosol]

41. beta-glucuronidase reaction product export 2-Hydroxymetronidazole, periplasmatic (2OH_MTZtepp)
   2-Hydroxymetronidazole [cytosol] → 2-Hydroxymetronidazole [periplasm]

42. 2-Hydroxymetronidazole diffusion extracellular to periplasm (2OH_MTZtex)
   2-Hydroxymetronidazole [extracellular space] ⇌ 2-Hydroxymetronidazole [periplasm]

43. (3,4-dihydroxyphenyl)acetate diffusion extracellular to periplasm (34DHPHAtex)
   (3,4-dihydroxyphenyl)acetate [extracellular space] ⇌ (3,4-dihydroxyphenyl)acetate [periplasm]

44. (3,4-dihydroxyphenyl)acetate transport in via proton symport reversible, periplasmatic (34DHPHAt2rpp)
   (3,4-dihydroxyphenyl)acetate [periplasm] + H+ [periplasm] ⇌ (3,4-dihydroxyphenyl)acetate [cytosol] + H+ [cytosol]

45. L-dopa diffusion extracellular to periplasm (34DHPHEtex)
   L-dopa [extracellular space] ⇌ L-dopa [periplasm]

46. L-Dopa/Dopamine antiport, periplasmatic (DOPA34DHPHEtpp)
   L-dopa [periplasm] + Dopamine [cytosol] ⇌ L-dopa [cytosol] + Dopamine [periplasm]

47. Dopamine diffusion extracellular to periplasm (DOPAtex)
   Dopamine [extracellular space] ⇌ Dopamine [periplasm]

48. 3-hydroxy S-ibuprofen-glucuronide diffusion extracellular to periplasm (3HIBUPGLU_Stex)
   3-hydroxy S-ibuprofen-glucuronide [extracellular space] ⇌ 3-hydroxy S-ibuprofen-glucuronide [periplasm]

49. Glucuronate transport in via proton symport (in),3-hydroxy S-ibuprofen-glucuronide, periplasmatic (3HIBUPGLU_St2pp)
   3-hydroxy S-ibuprofen-glucuronide [periplasm] + H+ [periplasm] → 3-hydroxy S-ibuprofen-glucuronide [cytosol] + H+ [cytosol]

50. beta-glucuronidase reaction product export,3-hydroxy S-ibuprofen, periplasmatic (3HIBUP_Stepp)
   3-hydroxy S-ibuprofen [cytosol] → 3-hydroxy S-ibuprofen [periplasm]

51. 3-hydroxy S-ibuprofen diffusion extracellular to periplasm (3HIBUP_Stex)
   3-hydroxy S-ibuprofen [extracellular space] ⇌ 3-hydroxy S-ibuprofen [periplasm]

52. 3-Hydroxyphenylacetate diffusion extracellular to periplasm (3HPHACtex)
   3-Hydroxyphenylacetate [extracellular space] ⇌ 3-Hydroxyphenylacetate [periplasm]

53. 3-Hydroxyphenylacetate transport in via proton symport reversible, periplasmatic (33HPHACt2rpp)
   3-Hydroxyphenylacetate [periplasm] + H+ [periplasm] ⇌ 3-Hydroxyphenylacetate [cytosol] + H+ [cytosol]

54. beta-glucuronidase reaction product export 3-methoxy-acetaminophen, periplasmatic (3MEACMPtepp)
   3-methoxy-acetaminophen [cytosol] → 3-methoxy-acetaminophen [periplasm]

55. 3-methoxy-acetaminophen diffusion extracellular to periplasm (3MEACMPtex)
   3-methoxy-acetaminophen [extracellular space] ⇌ 3-methoxy-acetaminophen [periplasm]

56. 3-Hydroxy Carbamazepine Glucuronide diffusion extracellular to periplasm (3OH_CBZ_GLCtex)
   3-Hydroxy Carbamazepine Glucuronide [extracellular space] ⇌ 3-Hydroxy Carbamazepine Glucuronide [periplasm]

57. Glucuronate transport in via proton symport 3-Hydroxy Carbamazepine Glucuronide, periplasmatic (3OH_CBZ_GLCt2pp)
   3-Hydroxy Carbamazepine Glucuronide [periplasm] + H+ [periplasm] → 3-Hydroxy Carbamazepine Glucuronide [cytosol] + H+ [cytosol]

58. beta-glucuronidase reaction product export 3-Hydroxycarbamazepine, periplasmatic (3OH_CBZtepp)
   3-Hydroxycarbamazepine [cytosol] → 3-Hydroxycarbamazepine [periplasm]

59. 3-Hydroxycarbamazepine diffusion extracellular to periplasm (3OH_CBZtex)
   3-Hydroxycarbamazepine [extracellular space] ⇌ 3-Hydroxycarbamazepine [periplasm]

60. 3-Hydroxydesloratadine Glucuronide diffusion extracellular to periplasm (3OH_DLOR_GLCtex)
   3-Hydroxydesloratadine Glucuronide [extracellular space] ⇌ 3-Hydroxydesloratadine Glucuronide [periplasm]

61. Glucuronate transport in via proton symport 3-Hydroxydesloratadine Glucuronide, periplasmatic (3OH_DLOR_GLCt2pp)
   3-Hydroxydesloratadine Glucuronide [periplasm] + H+ [periplasm] → 3-Hydroxydesloratadine Glucuronide [cytosol] + H+ [cytosol]

62. beta-glucuronidase reaction product export 3-Hydroxydesloratadine, periplasmatic (3OH_DLORtepp)
   3-Hydroxydesloratadine [cytosol] → 3-Hydroxydesloratadine [periplasm]

63. 3-Hydroxydesloratadine diffusion extracellular to periplasm (3OH_DLORtex)
   3-Hydroxydesloratadine [extracellular space] ⇌ 3-Hydroxydesloratadine [periplasm]

64. 3-Hydroxy N-Desethylamiodarone Glucuronide (3-Hydroxy_MDEA_Glc) (M15) diffusion extracellular to periplasm (3OH_MDEA_GLCtex)
   3-Hydroxy N-Desethylamiodarone Glucuronide (3-Hydroxy_MDEA_Glc) (M15) [extracellular space] ⇌ 3-Hydroxy N-Desethylamiodarone Glucuronide (3-Hydroxy_MDEA_Glc) (M15) [periplasm]

65. Glucuronate transport in via proton symport 3-Hydroxy N-Desethylamiodarone Glucuronide (3-Hydroxy_MDEA_Glc) (M15), periplasmatic (3OH_MDEA_GLCt2pp)
   3-Hydroxy N-Desethylamiodarone Glucuronide (3-Hydroxy_MDEA_Glc) (M15) [periplasm] + H+ [periplasm] → 3-Hydroxy N-Desethylamiodarone Glucuronide (3-Hydroxy_MDEA_Glc) (M15) [cytosol] + H+ [cytosol]

66. beta-glucuronidase reaction product export 3-Hydroxy N-Desethylamiodarone (3-Hydroxy_MDEA) (M8), periplasmatic (3OH_MDEAtepp)
   3-Hydroxy N-Desethylamiodarone (3-Hydroxy_MDEA) (M8) [cytosol] → 3-Hydroxy N-Desethylamiodarone (3-Hydroxy_MDEA) (M8) [periplasm]

67. 3-Hydroxy N-Desethylamiodarone (3-Hydroxy_MDEA) (M8) diffusion extracellular to periplasm (3OH_MDEAtex)
   3-Hydroxy N-Desethylamiodarone (3-Hydroxy_MDEA) (M8) [extracellular space] ⇌ 3-Hydroxy N-Desethylamiodarone (3-Hydroxy_MDEA) (M8) [periplasm]

68. 3-Hydroxymorphinan O-Glucuronide diffusion extracellular to periplasm (3OH_MXN_GLCtex)
   3-Hydroxymorphinan O-Glucuronide [extracellular space] ⇌ 3-Hydroxymorphinan O-Glucuronide [periplasm]

69. Glucuronate transport in via proton symport 3-Hydroxymorphinan O-Glucuronide, periplasmatic (3OH_MXN_GLCt2pp)
   3-Hydroxymorphinan O-Glucuronide [periplasm] + H+ [periplasm] → 3-Hydroxymorphinan O-Glucuronide [cytosol] + H+ [cytosol]

70. beta-glucuronidase reaction product export 3-Hydroxymorphinan, periplasmatic (3OH_MXNtepp)
   3-Hydroxymorphinan [cytosol] → 3-Hydroxymorphinan [periplasm]

71. 3-Hydroxymorphinan diffusion extracellular to periplasm (3OH_MXNtex)
   3-Hydroxymorphinan [extracellular space] ⇌ 3-Hydroxymorphinan [periplasm]

72. 4-Aminobutanoate diffusion extracellular to periplasm (4ABUTtex)
   4-Aminobutanoate [extracellular space] ⇌ 4-Aminobutanoate [periplasm]

73. 4-aminobutyrate reversible transport in via proton symport, irreversible, periplasmatic (ABUTt2pp)
   4-Aminobutanoate [periplasm] + H+ [periplasm] → 4-Aminobutanoate [cytosol] + H+ [cytosol]

74. 4-aminobutyrate/glutamate antiport, periplasmatic (GLUABUTt7pp)
   4-Aminobutanoate [cytosol] + L-glutamate [periplasm] ⇌ 4-Aminobutanoate [periplasm] + L-glutamate [cytosol]

75. 4-Aminobenzoate diffusion extracellular to periplasm (4ABZtex)
   4-Aminobenzoate [extracellular space] ⇌ 4-Aminobenzoate [periplasm]

76. 4-aminobenzoic acid transport via proton symport, periplasmatic (4ABZt2pp)
   4-Aminobenzoate [periplasm] + H+ [periplasm] → 4-Aminobenzoate [cytosol] + H+ [cytosol]

77. 4-Dehydroxytempol 1-O-Glucuronide diffusion extracellular to periplasm (4DH_TPNO_1GLCtex)
   4-Dehydroxytempol 1-O-Glucuronide [extracellular space] ⇌ 4-Dehydroxytempol 1-O-Glucuronide [periplasm]

78. Glucuronate transport in via proton symport 4-Dehydroxytempol 1-O-Glucuronide, periplasmatic (4DH_TPNO_1GLCt2pp)
   4-Dehydroxytempol 1-O-Glucuronide [periplasm] + H+ [periplasm] → 4-Dehydroxytempol 1-O-Glucuronide [cytosol] + H+ [cytosol]

79. beta-glucuronidase reaction product export 4-Dehydroxytempol, periplasmatic (4DH_TPNOtepp)
   4-Dehydroxytempol [cytosol] → 4-Dehydroxytempol [periplasm]

80. 4-Dehydroxytempol diffusion extracellular to periplasm (4DH_TPNOtex)
   4-Dehydroxytempol [extracellular space] ⇌ 4-Dehydroxytempol [periplasm]

81. 4-OH-midazolam-glucuronide diffusion extracellular to periplasm (4HMDGLUCtex)
   4-OH-midazolam-glucuronide [extracellular space] ⇌ 4-OH-midazolam-glucuronide [periplasm]

82. Glucuronate transport in via proton symport 4-OH-midazolam-glucuronide, periplasmatic (4HMDGLUCt2pp)
   4-OH-midazolam-glucuronide [periplasm] + H+ [periplasm] → 4-OH-midazolam-glucuronide [cytosol] + H+ [cytosol]

83. (4-hydroxyphenyl)acetaldehyde diffusion extracellular to periplasm (4HOXPACDtex)
   (4-hydroxyphenyl)acetaldehyde [extracellular space] ⇌ (4-hydroxyphenyl)acetaldehyde [periplasm]

84. (4-hydroxyphenyl)acetaldehyde transport in via proton symport reversible, periplasmatic (4HOXPACDt2rpp)
   (4-hydroxyphenyl)acetaldehyde [periplasm] + H+ [periplasm] ⇌ (4-hydroxyphenyl)acetaldehyde [cytosol] + H+ [cytosol]

85. beta-glucuronidase reaction product export 4-OH-midazolam, periplasmatic (4OHMDZtepp)
   4-OH-midazolam [cytosol] → 4-OH-midazolam [periplasm]

86. 4-OH-midazolam diffusion extracellular to periplasm (4OHMDZtex)
   4-OH-midazolam [extracellular space] ⇌ 4-OH-midazolam [periplasm]

87. 4-Hydroxydiclofenac Glucuronide diffusion extracellular to periplasm (4OH_DCF_GLCtex)
   4-Hydroxydiclofenac Glucuronide [extracellular space] ⇌ 4-Hydroxydiclofenac Glucuronide [periplasm]

88. Glucuronate transport in via proton symport 4-Hydroxydiclofenac Glucuronide, periplasmatic (4OH_DCF_GLCt2pp)
   4-Hydroxydiclofenac Glucuronide [periplasm] + H+ [periplasm] → 4-Hydroxydiclofenac Glucuronide [cytosol] + H+ [cytosol]

89. beta-glucuronidase reaction product export 4-Hydroxydiclofenac, periplasmatic (4OH_DCFtepp)
   4-Hydroxydiclofenac [cytosol] → 4-Hydroxydiclofenac [periplasm]

90. 4-Hydroxydiclofenac diffusion extracellular to periplasm (4OH_DCFtex)
   4-Hydroxydiclofenac [extracellular space] ⇌ 4-Hydroxydiclofenac [periplasm]

91. 4-Hydroxybenzyl Ketoprofen Glucuronide diffusion extracellular to periplasm (4OH_KP_GLCtex)
   4-Hydroxybenzyl Ketoprofen Glucuronide [extracellular space] ⇌ 4-Hydroxybenzyl Ketoprofen Glucuronide [periplasm]

92. Glucuronate transport in via proton symport 4-Hydroxybenzyl Ketoprofen Glucuronide, periplasmatic (4OH_KP_GLCt2pp)
   4-Hydroxybenzyl Ketoprofen Glucuronide [periplasm] + H+ [periplasm] → 4-Hydroxybenzyl Ketoprofen Glucuronide [cytosol] + H+ [cytosol]

93. beta-glucuronidase reaction product export 4-Hydroxybenzyl Ketoprofen, periplasmatic (4OH_KPtepp)
   4-Hydroxybenzyl Ketoprofen [cytosol] → 4-Hydroxybenzyl Ketoprofen [periplasm]

94. 4-Hydroxybenzyl Ketoprofen diffusion extracellular to periplasm (4OH_KPtex)
   4-Hydroxybenzyl Ketoprofen [extracellular space] ⇌ 4-Hydroxybenzyl Ketoprofen [periplasm]

95. 4-Hydroxy Levamisole Glucuronide diffusion extracellular to periplasm (4OH_LEVOLE_GLCtex)
   4-Hydroxy Levamisole Glucuronide [extracellular space] ⇌ 4-Hydroxy Levamisole Glucuronide [periplasm]

96. Glucuronate transport in via proton symport 4-Hydroxy Levamisole Glucuronide, periplasmatic (4OH_LEVOLE_GLCt2pp)
   4-Hydroxy Levamisole Glucuronide [periplasm] + H+ [periplasm] → 4-Hydroxy Levamisole Glucuronide [cytosol] + H+ [cytosol]

97. beta-glucuronidase reaction product export 4-Hydroxy Levamisole (M1), periplasmatic (4OH_LEVOLEtepp)
   4-Hydroxy Levamisole (M1) [cytosol] → 4-Hydroxy Levamisole (M1) [periplasm]

98. 4-Hydroxy Levamisole (M1) diffusion extracellular to periplasm (4OH_LEVOLEtex)
   4-Hydroxy Levamisole (M1) [extracellular space] ⇌ 4-Hydroxy Levamisole (M1) [periplasm]

99. 4-Hydroxymethamphetamine Glucuronide diffusion extracellular to periplasm (4OH_METH_GLCtex)
   4-Hydroxymethamphetamine Glucuronide [extracellular space] ⇌ 4-Hydroxymethamphetamine Glucuronide [periplasm]

100. Glucuronate transport in via proton symport 4-Hydroxymethamphetamine Glucuronide, periplasmatic (4OH_METH_GLCt2pp)
   4-Hydroxymethamphetamine Glucuronide [periplasm] + H+ [periplasm] → 4-Hydroxymethamphetamine Glucuronide [cytosol] + H+ [cytosol]

101. beta-glucuronidase reaction product export 4-Hydroxymethamphetamine, periplasmatic (4OH_METHtepp)
   4-Hydroxymethamphetamine [cytosol] → 4-Hydroxymethamphetamine [periplasm]

102. 4-Hydroxymethamphetamine diffusion extracellular to periplasm (4OH_METHtex)
   4-Hydroxymethamphetamine [extracellular space] ⇌ 4-Hydroxymethamphetamine [periplasm]

103. 4-Hydroxypropranolol Glucuronide diffusion extracellular to periplasm (4OH_PROPL_GLCtex)
   4-Hydroxypropranolol Glucuronide [extracellular space] ⇌ 4-Hydroxypropranolol Glucuronide [periplasm]

104. Glucuronate transport in via proton symport 4-Hydroxypropranolol Glucuronide, periplasmatic (4OH_PROPL_GLCt2pp)
   4-Hydroxypropranolol Glucuronide [periplasm] + H+ [periplasm] → 4-Hydroxypropranolol Glucuronide [cytosol] + H+ [cytosol]

105. beta-glucuronidase reaction product export 4-Hydroxypropanolol, periplasmatic (4OH_PROPLtepp)
   4-Hydroxypropanolol [cytosol] → 4-Hydroxypropanolol [periplasm]

106. 4-Hydroxypropanolol diffusion extracellular to periplasm (4OH_PROPLtex)
   4-Hydroxypropanolol [extracellular space] ⇌ 4-Hydroxypropanolol [periplasm]

107. 4-Hydroxy Triazolam Glucuronide diffusion extracellular to periplasm (4OH_TRZ_GLCtex)
   4-Hydroxy Triazolam Glucuronide [extracellular space] ⇌ 4-Hydroxy Triazolam Glucuronide [periplasm]

108. Glucuronate transport in via proton symport 4-Hydroxy Triazolam Glucuronide, periplasmatic (4OH_TRZ_GLCt2pp)
   4-Hydroxy Triazolam Glucuronide [periplasm] + H+ [periplasm] → 4-Hydroxy Triazolam Glucuronide [cytosol] + H+ [cytosol]

109. beta-glucuronidase reaction product export 4-Hydroxytriazolam, periplasmatic (4OH_TRZtepp)
   4-Hydroxytriazolam [cytosol] → 4-Hydroxytriazolam [periplasm]

110. 4-Hydroxytriazolam diffusion extracellular to periplasm (4OH_TRZtex)
   4-Hydroxytriazolam [extracellular space] ⇌ 4-Hydroxytriazolam [periplasm]

111. 4-Hydroxyvoriconazole Glucuronide diffusion extracellular to periplasm (4OH_VCZ_GLCtex)
   4-Hydroxyvoriconazole Glucuronide [extracellular space] ⇌ 4-Hydroxyvoriconazole Glucuronide [periplasm]

112. Glucuronate transport in via proton symport 4-Hydroxyvoriconazole Glucuronide, periplasmatic (4OH_VCZ_GLCt2pp)
   4-Hydroxyvoriconazole Glucuronide [periplasm] + H+ [periplasm] → 4-Hydroxyvoriconazole Glucuronide [cytosol] + H+ [cytosol]

113. beta-glucuronidase reaction product export 4-Hydroxyvoriconazole, periplasmatic (4OH_VCZtepp)
   4-Hydroxyvoriconazole [cytosol] → 4-Hydroxyvoriconazole [periplasm]

114. 4-Hydroxyvoriconazole diffusion extracellular to periplasm (4OH_VCZtex)
   4-Hydroxyvoriconazole [extracellular space] ⇌ 4-Hydroxyvoriconazole [periplasm]

115. 5-aminosalicylic acid (Mesalamine) diffusion extracellular to periplasm (5ASAtex)
   5-Aminosalicylic Acid (Mesalamine) [extracellular space] ⇌ 5-Aminosalicylic Acid (Mesalamine) [periplasm]

116. 5-aminosalicylic acid permease, periplasmatic (5ASAppp)
   5-Aminosalicylic Acid (Mesalamine) [periplasm] ⇌ 5-Aminosalicylic Acid (Mesalamine) [cytosol]

117. 5-Fluorouracil diffusion extracellular to periplasm (5FURAtex)
   5-Fluorouracil [extracellular space] ⇌ 5-Fluorouracil [periplasm]

118. 5-Fluorouracil transport via Faciliated Diffusion, periplasmatic (5FURAtpp)
   5-Fluorouracil [periplasm] ⇌ 5-Fluorouracil [cytosol]

119. 5-Methyltetrahydrofolate diffusion extracellular to periplasm (5MTHFtex)
   5-Methyltetrahydrofolate [extracellular space] ⇌ 5-Methyltetrahydrofolate [periplasm]

120. 5-hydroxy-fluvastatin-glucuronide diffusion extracellular to periplasm (5OHFVSGLUtex)
   5-hydroxy-fluvastatin-glucuronide [extracellular space] ⇌ 5-hydroxy-fluvastatin-glucuronide [periplasm]

121. Glucuronate transport in via proton symport 5-hydroxy-fluvastatin-glucuronide, periplasmatic (5OHFVSGLUt2pp)
   5-hydroxy-fluvastatin-glucuronide [periplasm] + H+ [periplasm] → 5-hydroxy-fluvastatin-glucuronide [cytosol] + H+ [cytosol]

122. beta-glucuronidase reaction product export 5-hydroxy-fluvastatin, periplasmatic (5OHFVStepp)
   5-hydroxy-fluvastatin [cytosol] → 5-hydroxy-fluvastatin [periplasm]

123. 5-hydroxy-fluvastatin diffusion extracellular to periplasm (5OHFVStex)
   5-hydroxy-fluvastatin [extracellular space] ⇌ 5-hydroxy-fluvastatin [periplasm]

124. 5-Hydroxy-Sulfapyridine-O-Glucuronide diffusion extracellular to periplasm (5OH_SULFP_GLCtex)
   5-Hydroxy-Sulfapyridine-O-Glucuronide [extracellular space] ⇌ 5-Hydroxy-Sulfapyridine-O-Glucuronide [periplasm]

125. Glucuronate transport in via proton symport 5-Hydroxy-Sulfapyridine-O-Glucuronide, periplasmatic (5OH_SULFP_GLCt2pp)
   5-Hydroxy-Sulfapyridine-O-Glucuronide [periplasm] + H+ [periplasm] → 5-Hydroxy-Sulfapyridine-O-Glucuronide [cytosol] + H+ [cytosol]

126. beta-glucuronidase reaction product export 5-Hydroxy-Sulfapyridine, periplasmatic (5OH_SULFPtepp)
   5-Hydroxy-Sulfapyridine [cytosol] → 5-Hydroxy-Sulfapyridine [periplasm]

127. 5-Hydroxy-Sulfapyridine diffusion extracellular to periplasm (5OH_SULFPtex)
   5-Hydroxy-Sulfapyridine [extracellular space] ⇌ 5-Hydroxy-Sulfapyridine [periplasm]

128. 6-beta-OH-gliclazide-glucuronide diffusion extracellular to periplasm (6BHGLZGLCtex)
   6-beta-OH-gliclazide-glucuronide [extracellular space] ⇌ 6-beta-OH-gliclazide-glucuronide [periplasm]

129. Glucuronate transport in via proton symport 6-beta-OH-gliclazide-glucuronide, periplasmatic (6BHGLZGLCt2pp)
   6-beta-OH-gliclazide-glucuronide [periplasm] + H+ [periplasm] → 6-beta-OH-gliclazide-glucuronide [cytosol] + H+ [cytosol]

130. beta-glucuronidase reaction product export 6-beta-OH-gliclazide, periplasmatic (6BHGLZtepp)
   6-beta-OH-gliclazide [cytosol] → 6-beta-OH-gliclazide [periplasm]

131. 6-beta-OH-gliclazide diffusion extracellular to periplasm (6BHGLZtex)
   6-beta-OH-gliclazide [extracellular space] ⇌ 6-beta-OH-gliclazide [periplasm]

132. 6-hydroxy-fluvastatin-glucuronide diffusion extracellular to periplasm (6OHFVSGLUtex)
   6-hydroxy-fluvastatin-glucuronide [extracellular space] ⇌ 6-hydroxy-fluvastatin-glucuronide [periplasm]

133. Glucuronate transport in via proton symport 6-hydroxy-fluvastatin-glucuronide, periplasmatic (6OHFVSGLUt2pp)
   6-hydroxy-fluvastatin-glucuronide [periplasm] + H+ [periplasm] → 6-hydroxy-fluvastatin-glucuronide [cytosol] + H+ [cytosol]

134. beta-glucuronidase reaction product export 6-hydroxy-fluvastatin, periplasmatic (6OHFVStepp)
   6-hydroxy-fluvastatin [cytosol] → 6-hydroxy-fluvastatin [periplasm]

135. 6-hydroxy-fluvastatin diffusion extracellular to periplasm (6OHFVStex)
   6-hydroxy-fluvastatin [extracellular space] ⇌ 6-hydroxy-fluvastatin [periplasm]

136. 7-Aminoclonazepam diffusion extracellular to periplasm (7A_CZPtex)
   7-Aminoclonazepam [extracellular space] ⇌ 7-Aminoclonazepam [periplasm]

137. 7-beta-OH-gliclazide-glucuronide diffusion extracellular to periplasm (7BHGLZGLCtex)
   7-beta-OH-gliclazide-glucuronide [extracellular space] ⇌ 7-beta-OH-gliclazide-glucuronide [periplasm]

138. Glucuronate transport in via proton symport (in),7-beta-OH-gliclazide-glucuronide, periplasmatic (7BHGLZGLCt2pp)
   7-beta-OH-gliclazide-glucuronide [periplasm] + H+ [periplasm] → 7-beta-OH-gliclazide-glucuronide [cytosol] + H+ [cytosol]

139. beta-glucuronidase reaction product export,7-beta-OH-gliclazide, periplasmatic (7BHGLZtepp)
   7-beta-OH-gliclazide [cytosol] → 7-beta-OH-gliclazide [periplasm]

140. 7-beta-OH-gliclazide diffusion extracellular to periplasm (7BHGLZtex)
   7-beta-OH-gliclazide [extracellular space] ⇌ 7-beta-OH-gliclazide [periplasm]

141. 7-Dehydrochenodeoxycholate diffusion extracellular to periplasm (7DHCDCHOLtex)
   7-Dehydrochenodeoxycholate [extracellular space] ⇌ 7-Dehydrochenodeoxycholate [periplasm]

142. 3alpha,12alpha-Dihydroxy-7-oxo-5beta-cholanate diffusion extracellular to periplasm (7OCHOLATEtex)
   3alpha,12alpha-Dihydroxy-7-oxo-5beta-cholanate [extracellular space] ⇌ 3alpha,12alpha-Dihydroxy-7-oxo-5beta-cholanate [periplasm]

143. Bile acid transport, 7-Dehydrocholate, periplasmatic (BIACt4pp)
   3alpha,12alpha-Dihydroxy-7-oxo-5beta-cholanate [periplasm] + H+ [periplasm] ⇌ 3alpha,12alpha-Dihydroxy-7-oxo-5beta-cholanate [cytosol] + H+ [cytosol]

144. 7-hydroxy-Efavirenz Glucuronide diffusion extracellular to periplasm (7OH_EFV_GLCtex)
   7-hydroxy-Efavirenz Glucuronide [extracellular space] ⇌ 7-hydroxy-Efavirenz Glucuronide [periplasm]

145. Glucuronate transport in via proton symport 7-hydroxy-Efavirenz Glucuronide, periplasmatic (7OH_EFV_GLCt2pp)
   7-hydroxy-Efavirenz Glucuronide [periplasm] + H+ [periplasm] → 7-hydroxy-Efavirenz Glucuronide [cytosol] + H+ [cytosol]

146. beta-glucuronidase reaction product export 7-hydroxy-Efavirenz, periplasmatic (7OH_EFVtepp)
   7-hydroxy-Efavirenz [cytosol] → 7-hydroxy-Efavirenz [periplasm]

147. 7-hydroxy-Efavirenz diffusion extracellular to periplasm (7OH_EFVtex)
   7-hydroxy-Efavirenz [extracellular space] ⇌ 7-hydroxy-Efavirenz [periplasm]

148. 8,14-Dihydroxyefavirenz Glucuronide diffusion extracellular to periplasm (814DIOH_EFV_GLCtex)
   8,14-Dihydroxyefavirenz Glucuronide [extracellular space] ⇌ 8,14-Dihydroxyefavirenz Glucuronide [periplasm]

149. Glucuronate transport in via proton symport 8 14-Dihydroxyefavirenz Glucuronide, periplasmatic (814DIOH_EFV_GLCt2pp)
   8,14-Dihydroxyefavirenz Glucuronide [periplasm] + H+ [periplasm] → 8,14-Dihydroxyefavirenz Glucuronide [cytosol] + H+ [cytosol]

150. beta-glucuronidase reaction product export 8 14-Dihydroxyefavirenz, periplasmatic (814DIOH_EFVtepp)
   8,14-Dihydroxyefavirenz [cytosol] → 8,14-Dihydroxyefavirenz [periplasm]

151. 8,14-Dihydroxyefavirenz diffusion extracellular to periplasm (814DIOH_EFVtex)
   8,14-Dihydroxyefavirenz [extracellular space] ⇌ 8,14-Dihydroxyefavirenz [periplasm]

152. 8-hydroxy-Efavirenz Glucuronide diffusion extracellular to periplasm (8OH_EFV_GLCtex)
   8-hydroxy-Efavirenz Glucuronide [extracellular space] ⇌ 8-hydroxy-Efavirenz Glucuronide [periplasm]

153. Glucuronate transport in via proton symport 8-hydroxy-Efavirenz Glucuronide, periplasmatic (8OH_EFV_GLCt2pp)
   8-hydroxy-Efavirenz Glucuronide [periplasm] + H+ [periplasm] → 8-hydroxy-Efavirenz Glucuronide [cytosol] + H+ [cytosol]

154. beta-glucuronidase reaction product export 8-hydroxy-Efavirenz, periplasmatic (8OH_EFVtepp)
   8-hydroxy-Efavirenz [cytosol] → 8-hydroxy-Efavirenz [periplasm]

155. 8-hydroxy-Efavirenz diffusion extracellular to periplasm (8OH_EFVtex)
   8-hydroxy-Efavirenz [extracellular space] ⇌ 8-hydroxy-Efavirenz [periplasm]

156. N-Acetyl-5-Aminosalicylic Acid permease, periplasmatic (AC5ASAppp)
   N-Acetyl-5-Aminosalicylic Acid [cytosol] ⇌ N-Acetyl-5-Aminosalicylic Acid [periplasm]

157. N-Acetyl-5-Aminosalicylic Acid diffusion extracellular to periplasm (AC5ASAtex)
   N-Acetyl-5-Aminosalicylic Acid [extracellular space] ⇌ N-Acetyl-5-Aminosalicylic Acid [periplasm]

158. acetaldehyde diffusion extracellular to periplasm (ACALDtex)
   Acetaldehyde [extracellular space] ⇌ Acetaldehyde [periplasm]

159. Acetaldehyde Reversible Transport, periplasmatic (ACALDtpp)
   Acetaldehyde [periplasm] ⇌ Acetaldehyde [cytosol]

160. N-acetyl-D-glucosamine diffusion extracellular to periplasm (ACGAMtex)
   N-acetyl-D-glucosamine [extracellular space] ⇌ N-acetyl-D-glucosamine [periplasm]

161. N-Acetyl-D-glucosamine transport via PEP:Pyr PTS, periplasmatic (ACGAptspp)
   N-acetyl-D-glucosamine [periplasm] + Phosphoenolpyruvate [cytosol] → N-acetyl-D-glucosamine 6-phosphate(2-) [cytosol] + Pyruvate [cytosol]

162. N-Acetylisoniazid permease, periplasmatic (ACISNZDppp)
   N-Acetylisoniazid [cytosol] ⇌ N-Acetylisoniazid [periplasm]

163. N-Acetylisoniazid diffusion extracellular to periplasm (ACISNZDtex)
   N-Acetylisoniazid [extracellular space] ⇌ N-Acetylisoniazid [periplasm]

164. Acetaminophen glucuronide diffusion extracellular to periplasm (ACMPGLUtex)
   Acetaminophen glucuronide [extracellular space] ⇌ Acetaminophen glucuronide [periplasm]

165. Glucuronate transport in via proton symport Acetaminophen glucuronide, periplasmatic (ACMPGLUt2pp)
   Acetaminophen glucuronide [periplasm] + H+ [periplasm] → Acetaminophen glucuronide [cytosol] + H+ [cytosol]

166. Acetaminophen Glucuronide diffusion extracellular to periplasm (ACMP_GLCtex)
   Acetaminophen Glucuronide [extracellular space] ⇌ Acetaminophen Glucuronide [periplasm]

167. Glucuronate transport in via proton symport Acetaminophen Glucuronide, periplasmatic (ACMP_GLCt2pp)
   Acetaminophen Glucuronide [periplasm] + H+ [periplasm] → Acetaminophen Glucuronide [cytosol] + H+ [cytosol]

168. beta-glucuronidase reaction product export Acetaminophen, periplasmatic (ACMPtepp)
   acetaminophen/ paracetamol [cytosol] → acetaminophen/ paracetamol [periplasm]

169. acetaminophen/ paracetamol diffusion extracellular to periplasm (ACMPtex)
   acetaminophen/ paracetamol [extracellular space] ⇌ acetaminophen/ paracetamol [periplasm]

170. Acetyl 4-Aminobenzoylglycine Glucuronide diffusion extracellular to periplasm (AC_AMN_B_GLY_GLCtex)
   Acetyl 4-Aminobenzoylglycine Glucuronide [extracellular space] ⇌ Acetyl 4-Aminobenzoylglycine Glucuronide [periplasm]

171. Glucuronate transport in via proton symport Acetyl 4-Aminobenzoylglycine Glucuronide, periplasmatic (AC_AMN_B_GLY_GLCt2pp)
   Acetyl 4-Aminobenzoylglycine Glucuronide [periplasm] + H+ [periplasm] → Acetyl 4-Aminobenzoylglycine Glucuronide [cytosol] + H+ [cytosol]

172. beta-glucuronidase reaction product export Acetyl 4-Aminobenzoylglycine, periplasmatic (AC_AMN_B_GLYtepp)
   Acetyl 4-Aminobenzoylglycine [cytosol] → Acetyl 4-Aminobenzoylglycine [periplasm]

173. Acetyl 4-Aminobenzoylglycine diffusion extracellular to periplasm (AC_AMN_B_GLYtex)
   Acetyl 4-Aminobenzoylglycine [extracellular space] ⇌ Acetyl 4-Aminobenzoylglycine [periplasm]

174. acetate diffusion extracellular to periplasm (ACtex)
   Acetate [extracellular space] ⇌ Acetate [periplasm]

175. acetate transporter, periplasmatic (ACtrpp)
   Acetate [periplasm] ⇌ Acetate [cytosol]

176. Adenosine diffusion extracellular to periplasm (ADNtex)
   Adenosine [extracellular space] ⇌ Adenosine [periplasm]

177. Adenosine Transport Cnt3, periplasmatic (ADNCNT3tcpp)
   Adenosine [periplasm] + H+ [periplasm] ⇌ Adenosine [cytosol] + H+ [cytosol]